Lipids in an organism or community that the file does not name
Subsystem of BmicrotiRI (maureencarey/paradigm), a genome-scale metabolic model of an organism or community that the file does not name. It holds 12 reactions and 4 genes.
The model file names no subsystems; reactions are grouped by the subsystem or pathway that their identifiers have in BiGG, VMH, KEGG or MetaCyc, so a group may be only a fragment of its pathway.

- ATP + CoA + Fatty acid (Iso-C14:0) => AMP + Iso C140 CoA + Diphosphate in the cytosol. Fatty acid  CoA ligase  Iso C140, encoded by BMR1_01G02785-t32_1-p1. MetaNetX MNXR99146.
- ATP + CoA + Fatty acid (Anteiso-C15:0) => AMP + Anteiso C150 CoA + Diphosphate in the cytosol. Fatty acid  CoA ligase  anteiso C150, encoded by BMR1_01G02785-t32_1-p1. MetaNetX MNXR99152.
- ATP + CoA + Fatty acid (iso-C16:0) => AMP + Iso C160 CoA + Diphosphate in the cytosol. Fatty acid  CoA ligase  Iso C160, encoded by BMR1_01G02785-t32_1-p1. MetaNetX MNXR99154.
- ATP + CoA + Fatty acid (Iso-C17:0) => AMP + Iso C170 CoA + Diphosphate in the cytosol. Fatty acid  CoA ligase  Iso C170, encoded by BMR1_01G02785-t32_1-p1. MetaNetX MNXR99160.
- ATP + CoA + Fatty acid (Anteiso-C17:0) => AMP + Anteiso C170 CoA + Diphosphate in the cytosol. Fatty acid  CoA ligase  anteiso C170, encoded by BMR1_01G02785-t32_1-p1. MetaNetX MNXR99161.
- 0.01 1 2 diacyl sn glycerol 3 phosphate + CTP + H+ => 0.01 CDPdiacylglycerol B subtilis + Diphosphate in the cytosol. Phosphatidate cytidylyltransferase, encoded by BMR1_01G03300-t32_1-p1. MetaNetX MNXR102618.
- ATP + CoA + Fatty acid (Anteiso-C17:1) => AMP + Anteiso C171 CoA + Diphosphate in the cytosol. Fatty acid  CoA ligase  anteiso C171, encoded by BMR1_01G02785-t32_1-p1. MetaNetX MNXR99163.
- ATP + CoA + Fatty acid (Iso-C16:1) => AMP + Iso C161 CoA + Diphosphate in the cytosol. Fatty acid  CoA ligase  Iso C161, encoded by BMR1_01G02785-t32_1-p1. MetaNetX MNXR99157.
- ATP + CoA + Fatty acid (Iso-C15:0) => AMP + Iso C150 CoA + Diphosphate in the cytosol. Fatty acid  CoA ligase  Iso C150, encoded by BMR1_01G02785-t32_1-p1. MetaNetX MNXR99151.
- ATP + CoA + Fatty acid (Iso-C17:1) => AMP + Iso C171 CoA + Diphosphate in the cytosol. Fatty acid  CoA ligase  Iso C171, encoded by BMR1_01G02785-t32_1-p1. MetaNetX MNXR99162.
- 7 Isopentenyl diphosphate + Trans trans cis Geranylgeranyl pyrophosphate => Di trans poly cis Undecaprenyl diphosphate + 7 Diphosphate in the cytosol. Di trans poly cis Decaprenyl diphosphateisopentenyl diphosphate undecaprenylcistransferase, encoded by BMR1_01G01680-t32_1-p1. MetaNetX MNXR100875.
- 0.01 Phosphatidylserine B subtilis => CO2 + 0.01 Phosphatidylethanolamine B subtilis in the cytosol. Phosphatidylserine decarboxylase, encoded by BmR1_04g07045-t32_1-p1. MetaNetX MNXR103236.